1496.3076.PATRIC.KEGGprot.bhi (csbl/cdifficile_diet_interactions): Fatty Acid Degradation
Organism: an organism or community that the file does not name
8 reactions and 16 genes.
The model file names no subsystems; reactions are grouped by the subsystem or pathway that their identifiers have in BiGG, VMH, KEGG or MetaCyc, so a group may be only a fragment of its pathway.
The model names genes by KEGG entries, such as pdc:CDIF630_03250. These are probably homologs, not this organism's own genes.

reaction | equation | compartment | EC | gene rule | PMID
primary_alcohol:NAD+ oxidoreductase | 1-Alcohol + NAD ⇌ RCHO + NADH + H+ | cytosol | 1.1.1.1, 1.1.1.71 | pdc:CDIF630_03250 or toc:Toce_0214 or cdf:CD630_03340 or pdc:CDIF630_03291 | -
Aldehyde:NAD+ oxidoreductase | H2O + NAD + RCHO ⇌ Fatty acid + NADH + 2 H+ | cytosol | 1.2.1.3, 1.2.1.5 | cdc:CD196_2070 | -
Butanoyl-CoA:oxygen 2-oxidoreductase | FAD + Butyryl-CoA ⇌ FADH2 + Crotonyl-CoA | cytosol | 1.3.3.6, 1.3.8.1, 1.3.99.- | ctc:CTC_01387 or nth:Nther_1881 or psyt:DSAG12_01122 or cdf:CD630_10540 or fnu:FN1424 or acac:EYQ97_00785 | -
Probable Enoyl-Coa Hydratase/Isomerase | H2O + Crotonyl-CoA ⇌ (S)-3-Hydroxybutyryl-CoA | cytosol | 4.2.1.-, 4.2.1.17, 4.2.1.55 | cdc:CD196_0934 or pdc:CDIF630_00919 | -
Acetyl-Coa C-Acyltransferase, Putative / 3-Ketoacyl-Coa Thiolase, Putative | 2 Acetyl-CoA ⇌ Acetoacetyl-CoA + CoA | cytosol | 2.3.1.9 | cdc:CD196_2517 or cdf:CD630_29700 or cdf:CD630_10590 | -
Lauroyl-CoA:(acceptor) 2,3-oxidoreductase | (2E)-Dodecenoyl-CoA + FADH2 → Lauroyl-CoA + FAD | cytosol | 1.3.3.6, 1.3.99.-, 1.3.99.13 | psyt:DSAG12_01122 | -
Octanoyl-CoA:oxygen 2-oxidoreductase | (2E)-Octenoyl-CoA + FADH2 → Octanoyl-CoA + FAD | cytosol | 1.3.3.6, 1.3.99.-, 1.3.99.13 | psyt:DSAG12_01122 | -
Decanoyl-CoA:(acceptor) 2,3-oxidoreductase | (2E)-Decenoyl-CoA + FADH2 → Decanoyl-CoA + FAD | cytosol | 1.3.3.6, 1.3.99.-, 1.3.99.13 | psyt:DSAG12_01122 | -